EMBL GEMs Brachyspira pilosicoli P43 6 78: Glycolysis / Gluconeogenesis
Organism: Brachyspira pilosicoli P43 6 78
20 reactions and 24 genes.
The model file names no subsystems; reactions are grouped by the subsystem or pathway that their identifiers have in BiGG, VMH, KEGG or MetaCyc, so a group may be only a fragment of its pathway.

- Ethanol + NADP+ <-> Acetaldehyde + H+ + NADPH in the cytosol. Alcohol dehydrogenase (ethanol, NADP) (EC 1.1.1.1, 1.1.1.184, 1.1.1.2), encoded by WP_013243703.1 or WP_013243738.1 or WP_013244260.1 or WP_015274315.1.
- D-Glycerate 2-phosphate <-> H2O + Phosphoenolpyruvate in the cytosol. Enolase (EC 4.2.1.11), encoded by WP_013244604.1.
- ADP + H+ + Phosphoenolpyruvate -> ATP + Pyruvate in the cytosol. Pyruvate kinase (EC 2.7.1.40), encoded by WP_013243490.1 or WP_015273830.1.
- L-Lactate + NAD+ <-> H+ + NADH + Pyruvate in the cytosol. L-lactate dehydrogenase (EC 1.1.1.27), encoded by WP_015274164.1.
- D-Glucose 1-phosphate + H2O -> D-Glucose + Phosphate in the periplasm. Glucose-1-phosphatase (EC 3.1.3.10), encoded by WP_013245226.1.
- GTP + Oxaloacetate -> CO2 + GDP + Phosphoenolpyruvate in the cytosol. PEPCK re (EC 4.1.1.32), encoded by WP_013244947.1.
- D-Glycerate 2-phosphate <-> 3-Phospho-D-glycerate in the cytosol. Phosphoglycerate mutase (EC 5.4.2.12), encoded by WP_013243569.1 or WP_013243929.1.
- 3-Phospho-D-glycerate + ATP <-> 3-Phospho-D-glyceroyl phosphate + ADP in the cytosol. Phosphoglycerate kinase (EC 2.7.2.3), encoded by WP_015273895.1.
- Glyceraldehyde 3-phosphate + NAD+ + Phosphate <-> 3-Phospho-D-glyceroyl phosphate + H+ + NADH in the cytosol. Glyceraldehyde-3-phosphate dehydrogenase (EC 1.2.1.59), encoded by WP_013243364.1.
- 3-Phospho-D-glyceroyl phosphate + H+ + NADPH -> Glyceraldehyde 3-phosphate + NADP+ + Phosphate in the cytosol. Glyceraldehyde-3-phosphate dehydrogenase (NAD(P)+) (phosphorylating) (EC 1.2.1.59), encoded by WP_013243364.1.
- D-Fructose 1,6-bisphosphate <-> Dihydroxyacetone phosphate + Glyceraldehyde 3-phosphate in the cytosol. Fructose-bisphosphate aldolase (EC 4.1.2.13), encoded by WP_013244541.1.
- Dihydroxyacetone phosphate <-> Glyceraldehyde 3-phosphate in the cytosol. Triose-phosphate isomerase (EC 5.3.1.1), encoded by WP_015273895.1 or WP_081445690.1.
- D-Fructose 1,6-bisphosphate + H2O -> D-Fructose 6-phosphate + Phosphate in the cytosol. Fructose-bisphosphatase (EC 3.1.3.11), encoded by WP_014932259.1.
- ATP + D-Fructose 6-phosphate -> ADP + D-Fructose 1,6-bisphosphate + H+ in the cytosol. Phosphofructokinase (EC 2.7.1.11), encoded by WP_013243849.1.
- D-Glucose 6-phosphate <-> D-Fructose 6-phosphate in the cytosol. Glucose-6-phosphate isomerase (EC 5.3.1.9), encoded by WP_015274343.1.
- D-Glucose 6-phosphate + H2O -> D-Glucose + Phosphate in the cytosol. Glucose-6-phosphate phosphatase (EC 3.1.3.9), encoded by WP_015273930.1.
- ATP + D-Glucose -> ADP + D-Glucose 6-phosphate + H+ in the cytosol. Hexokinase (D-glucose:ATP) (EC 2.7.1.2), encoded by WP_013244674.1.
- Glycogen + Phosphate -> D-Glucose 1-phosphate in the cytosol. Glycogen phosphorylase, encoded by WP_014936102.1.
- ATP + D-Glucose 1-phosphate + H+ -> ADPglucose + Diphosphate in the cytosol. Glucose-1-phosphate adenylyltransferase (EC 2.7.7.27), encoded by WP_013245226.1.
- ADPglucose -> ADP + Glycogen + H+ in the cytosol. Glycogen synthase (ADPGlc) (EC 2.4.1.21), encoded by WP_014932757.1 or WP_015273835.1.